Pentose phosphate pathway - Streptococcus pyogenes MGAS6180 (serotype M28)
KEGG pathway spb00030
Organism: Streptococcus pyogenes MGAS6180 (serotype M28) (Prokaryotes > Bacteria > Bacilli > Streptococcus)
Projected from a reference pathway through KEGG orthologs, so not all of it need apply to this organism.
Class: Metabolism > Carbohydrate metabolism

The pentose phosphate pathway is a process of glucose turnover that produces NADPH as reducing equivalents and pentoses as essential parts of nucleotides. There are two different phases in the pathway. One is irreversible oxidative phase in which glucose-6P is converted to ribulose-5P by oxidative decarboxylation, and NADPH is generated. The other is reversible non-oxidative phase in which phosphorylated sugars are interconverted to generate xylulose-5P, ribulose-5P, and ribose-5P. Phosphoribosyl pyrophosphate (PRPP) formed from ribose-5P is an activated compound used in the biosynthesis of histidine and purine/pyrimidine nucleotides. This pathway map also shows the Entner-Doudoroff pathway where 6-P-gluconate is dehydrated and then cleaved into pyruvate and glyceraldehyde-3P.

Pentose phosphate pathway, non-oxidative phase, fructose-6P => ribose-5P (module M00007, complete in this genome):
Step 1: D-Fructose 6-phosphate + D-Glyceraldehyde 3-phosphate <=> D-Erythrose 4-phosphate + D-Xylulose 5-phosphate (R01067, EC 2.2.1.1). Catalysed by transketolase: tkt (M28_Spy1418).
Step 2: D-Erythrose 4-phosphate + D-Fructose 6-phosphate <=> Sedoheptulose 7-phosphate + D-Glyceraldehyde 3-phosphate. Sedoheptulose 7-phosphate + D-Glyceraldehyde 3-phosphate <=> D-Erythrose 4-phosphate + D-Fructose 6-phosphate (R08575, EC 2.2.1.2). Catalysed by transaldolase: M28_Spy1419, M28_Spy1649.
Step 3: Sedoheptulose 7-phosphate + D-Glyceraldehyde 3-phosphate <=> D-Ribose 5-phosphate + D-Xylulose 5-phosphate (R01641, EC 2.2.1.1). Catalysed by transketolase: tkt.
Step 4: D-Xylulose 5-phosphate <=> D-Ribulose 5-phosphate. D-Ribulose 5-phosphate <=> D-Xylulose 5-phosphate (R01529, EC 5.1.3.1). Catalysed by ribulose-phosphate 3-epimerase: rpe (M28_Spy0218).
Step 5: D-Ribulose 5-phosphate <=> D-Ribose 5-phosphate. D-Ribose 5-phosphate <=> D-Ribulose 5-phosphate (R01056, EC 5.3.1.6). Catalysed by ribose 5-phosphate isomerase A: rpiA (M28_Spy0675).

Pentose phosphate pathway (Pentose phosphate cycle) (module M00004, partly present):
Step 1: beta-D-Glucose 6-phosphate => D-Glucono-1,5-lactone 6-phosphate. Reaction R02736 or R10907. No gene is listed for this step.
Step 2: D-Glucono-1,5-lactone 6-phosphate => 6-Phospho-D-gluconate. Reaction R02035. No gene is listed for this step.
Step 3: 6-Phospho-D-gluconate => D-Ribulose 5-phosphate. Reaction R01528 or R10221. No gene is listed for this step.
Step 4: D-Ribulose 5-phosphate <=> D-Xylulose 5-phosphate. Reaction R01529 (rpe), as in step 4 of module M00007.
Step 5: From the product of step 3: D-Ribulose 5-phosphate <=> D-Ribose 5-phosphate. Reaction R01056 (rpiA), as in step 5 of module M00007.
Step 6: D-Ribose 5-phosphate + D-Xylulose 5-phosphate <=> Sedoheptulose 7-phosphate + D-Glyceraldehyde 3-phosphate. Reaction R01641 (tkt), as in step 3 of module M00007.
Step 7: Sedoheptulose 7-phosphate + D-Glyceraldehyde 3-phosphate <=> D-Erythrose 4-phosphate + D-Fructose 6-phosphate. Reaction R08575 (M28_Spy1419, M28_Spy1649), as in step 2 of module M00007.
Step 8: D-Erythrose 4-phosphate + D-Xylulose 5-phosphate <=> D-Fructose 6-phosphate + D-Glyceraldehyde 3-phosphate. Reaction R01067 (tkt), as in step 1 of module M00007.
Step 9: D-Fructose 6-phosphate <=> alpha-D-Glucose 6-phosphate. alpha-D-Glucose 6-phosphate <=> D-Fructose 6-phosphate (R13199, EC 5.3.1.9). Catalysed by glucose-6-phosphate isomerase: pgi (M28_Spy0183).
Step 10: alpha-D-Glucose 6-phosphate <=> beta-D-Glucose 6-phosphate (R02739, EC 5.3.1.9). Catalysed by glucose-6-phosphate isomerase: pgi.

Formaldehyde assimilation, ribulose monophosphate pathway (module M00345, partly present):
Step 1: D-Ribulose 5-phosphate + Formaldehyde <=> D-arabino-Hex-3-ulose 6-phosphate. Reaction R05338. No gene is listed for this step.
Step 2: D-arabino-Hex-3-ulose 6-phosphate <=> D-Fructose 6-phosphate. Reaction R05339. No gene is listed for this step.
Step 3: D-Fructose 6-phosphate => D-Fructose 1,6-bisphosphate. ATP + D-Fructose 6-phosphate <=> ADP + D-Fructose 1,6-bisphosphate (R00756, EC 2.7.1.11). Catalysed by 6-phosphofructokinase 1: pfk (M28_Spy0961).
Step 4: D-Fructose 1,6-bisphosphate <=> D-Glyceraldehyde 3-phosphate. D-Fructose 1,6-bisphosphate <=> Glycerone phosphate + D-Glyceraldehyde 3-phosphate (R01068, EC 4.1.2.13). Catalysed by fructose-bisphosphate aldolase, class II: fba (M28_Spy1597).

Further reactions:
* 2-Dehydro-3-deoxy-6-phospho-D-gluconate <=> D-Glyceraldehyde 3-phosphate + Pyruvate (R05605, EC 4.1.2.14). Catalysed by 2-dehydro-3-deoxyphosphogluconate aldolase / (4S)-4-hydroxy-2-oxoglutarate aldolase: kgdA (M28_Spy0506).
* D-Ribose 5-phosphate <=> 5-Phospho-alpha-D-ribose 1-diphosphate. ATP + D-Ribose 5-phosphate <=> AMP + 5-Phospho-alpha-D-ribose 1-diphosphate (R01049, EC 2.7.6.1). Catalysed by ribose-phosphate pyrophosphokinase: prsA (M28_Spy0018), M28_Spy0821.
* 2-Dehydro-3-deoxy-D-gluconate => 2-Dehydro-3-deoxy-6-phospho-D-gluconate. ATP + 2-Dehydro-3-deoxy-D-gluconate <=> ADP + 2-Dehydro-3-deoxy-6-phospho-D-gluconate (R01541, EC 2.7.1.45). Catalysed by 2-dehydro-3-deoxygluconokinase: M28_Spy0505.
* D-Glyceraldehyde 3-phosphate => 3-Phospho-D-glycerate. D-Glyceraldehyde 3-phosphate + NADP+ + H2O <=> 3-Phospho-D-glycerate + NADPH + H+ (R01058, EC 1.2.1.9). Catalysed by glyceraldehyde-3-phosphate dehydrogenase (NADP+): gapN (M28_Spy1112).
* alpha-D-Glucose 6-phosphate <=> beta-D-Fructose 6-phosphate (R02740, EC 5.3.1.9). Catalysed by glucose-6-phosphate isomerase: pgi.
* alpha-D-Ribose 1-phosphate <=> D-Ribose 5-phosphate (R01057, EC 5.4.2.2, 5.4.2.7). Catalysed by phosphoglucomutase: pgmA (M28_Spy0910), M28_Spy1174; phosphopentomutase: deoB (M28_Spy0676).
* 2-Deoxy-D-ribose 1-phosphate <=> 2-Deoxy-D-ribose 5-phosphate (R02749, EC 5.4.2.7). Catalysed by phosphopentomutase: deoB.
* 2-Deoxy-D-ribose 5-phosphate <=> D-Glyceraldehyde 3-phosphate. 2-Deoxy-D-ribose 5-phosphate <=> D-Glyceraldehyde 3-phosphate + Acetaldehyde (R01066, EC 4.1.2.4). Catalysed by deoxyribose-phosphate aldolase: deoC (M28_Spy1578).

Compounds on the reference map, across all species:
Pyruvate; D-Glucose; D-Fructose 6-phosphate; D-Ribose 5-phosphate; D-Glyceraldehyde 3-phosphate; 5-Phospho-alpha-D-ribose 1-diphosphate; D-Ribose; 3-Phospho-D-glycerate; D-Glucono-1,5-lactone; D-Ribulose 5-phosphate; 2-Dehydro-3-deoxy-D-gluconate; beta-D-Glucose; D-Xylulose 5-phosphate; D-Gluconic acid; D-Glycerate; D-Erythrose 4-phosphate; 6-Phospho-D-gluconate; D-Fructose 1,6-bisphosphate; D-Glyceraldehyde; alpha-D-Ribose 1-phosphate; 2-Phospho-D-glycerate; alpha-D-Glucose 6-phosphate; 2-Deoxy-D-ribose 1-phosphate; 2-Deoxy-D-ribose 5-phosphate; D-Ribose 1,5-bisphosphate; beta-D-Glucose 6-phosphate; D-Ribulose 1,5-bisphosphate; 6-Phospho-2-dehydro-D-gluconate; D-Glucono-1,5-lactone 6-phosphate; Deoxyribose; Sedoheptulose; 2-Amino-2-deoxy-D-gluconate; 2-Dehydro-3-deoxy-6-phospho-D-gluconate; Sedoheptulose 7-phosphate; D-arabino-Hex-3-ulose 6-phosphate; 2-Keto-D-gluconic acid; D-Glucosaminate-6-phosphate

Modules complete in this genome:
* PRPP biosynthesis, ribose-5P => PRPP (M00005)
* Pentose phosphate pathway, non-oxidative phase, fructose-6P => ribose-5P (M00007)

Related pathways:
* Glycolysis / Gluconeogenesis; Pentose and glucuronate interconversions; Galactose metabolism; Purine metabolism; Pyrimidine metabolism; Histidine metabolism; Glyoxylate and dicarboxylate metabolism; Vitamin B6 metabolism
